One subsystem of Gut microbiome atlas model msp_0546, a genome-scale metabolic model of [Clostridium] sp. CAG:245 & CIM:MAG 941 (metagenomic species pangenome msp_0546): 8 reactions.
The model file names no subsystems; reactions are grouped by the subsystem or pathway that their identifiers have in BiGG, VMH, KEGG or MetaCyc, so a group may be only a fragment of its pathway.

- NAD + L-Malate <-> NADH + CO2 + Pyruvate in the cytosol. (S)-Malate:NADP+ oxidoreductase(oxaloacetate-decarboxylating) (EC 1.1.1.38, 1.1.1.39, 1.1.1.40, 4.1.1.3), no gene assigned.
- O2 + Phosphate + Pyruvate + 2 H+ -> CO2 + H2O2 + Acetylphosphate in the cytosol. Pyruvate:oxygen 2-oxidoreductase (phosphorylating) (EC 1.2.3.3), no gene assigned.
- CoA + Pyruvate -> Acetyl-CoA + Formate in the cytosol. Acetyl-CoA:formate C-acetyltransferase (EC 2.3.1.54), no gene assigned.
- NADP + L-Malate <-> NADPH + CO2 + Pyruvate in the cytosol. (S)-Malate:NADP+ oxidoreductase(oxaloacetate-decarboxylating) (EC 1.1.1.38, 1.1.1.39, 1.1.1.40, 4.1.1.3), no gene assigned.
- NADH + Pyruvate + H+ -> NAD + D-Lactate in the cytosol. (R)-Lactate:NAD+ oxidoreductase (EC 1.1.1.28), no gene assigned.
- Oxaloacetate + H+ -> CO2 + Pyruvate in the cytosol. Oxaloacetate carboxy-lyase (EC 4.1.1.3), no gene assigned.
- H2O + (R)-S-Lactoylglutathione -> GSH + H+ + D-Lactate in the cytosol. S-(2-Hydroxyacyl)glutathione hydrolase (EC 3.1.2.6), no gene assigned.
- Phosphoenolpyruvate + NDP -> Pyruvate + NTP in the cytosol. NTP:pyruvate O2-phosphotransferase (EC 2.7.1.40), no gene assigned.

Subsystem: Pyruvate metabolism